Metabolic pathways - Rickettsia prowazekii NMRC Madrid E (part 3 of 3)
KEGG pathway rpn01100
Organism: Rickettsia prowazekii NMRC Madrid E (Prokaryotes > Bacteria > Alphaproteobacteria > Rickettsia)
The steps and any description are KEGG's general ones. This genome's genes are matched to them by orthology.

[Further reactions]
- 3-Oxostearoyl-[acp] <=> (3R)-3-Hydroxyoctadecanoyl-[acyl-carrier protein]. 3-Oxostearoyl-[acp] + NADPH + H+ <=> (3R)-3-Hydroxyoctadecanoyl-[acyl-carrier protein] + NADP+ (R07763, EC 1.1.1.100). Catalysed by 3-oxoacyl-[acyl-carrier protein] reductase: H374_2840.
- (3R)-3-Hydroxyoctadecanoyl-[acyl-carrier protein] <=> (2E)-Octadecenoyl-[acp]. (3R)-3-Hydroxyoctadecanoyl-[acyl-carrier protein] <=> (2E)-Octadecenoyl-[acp] + H2O (R07764, EC 2.3.1.-, 4.2.1.-). Catalysed by 3-hydroxyacyl-[acyl-carrier-protein] dehydratase: H374_1480.
- (2E)-Octadecenoyl-[acp] <=> Octadecanoyl-[acyl-carrier protein]. (2E)-Octadecenoyl-[acp] + NADH + H+ <=> Octadecanoyl-[acyl-carrier protein] + NAD+ (R07765, EC 1.3.1.9). Catalysed by enoyl-[acyl-carrier protein] reductase I: H374_7100.
- CoA <=> Acyl-carrier protein. CoA + Apo-[acyl-carrier protein] <=> Adenosine 3',5'-bisphosphate + Acyl-carrier protein (R01625, EC 2.7.8.7). Catalysed by holo-[acyl-carrier protein] synthase: H374_4840.
- (S)-3-Hydroxybutanoyl-CoA <=> (R)-3-Hydroxybutanoyl-CoA (R03276, EC 5.1.2.3). Catalysed by 3-hydroxyacyl-CoA dehydrogenase / enoyl-CoA hydratase / 3-hydroxybutyryl-CoA epimerase: H374_5070.
- (R)-3-Hydroxybutanoyl-CoA <=> Poly-beta-hydroxybutyrate. n (R)-3-Hydroxybutanoyl-CoA <=> Poly-beta-hydroxybutyrate + n CoA (R04254, EC 2.3.1.304). Catalysed by poly[(R)-3-hydroxyalkanoate] polymerase subunit PhaC: H374_2260, H374_3100.
- Poly-beta-hydroxybutyrate <=> (R)-3-((R)-3-Hydroxybutanoyloxy)butanoate. Poly-beta-hydroxybutyrate + H2O <=> Poly[(R)-3-hydroxybutanoate]x + (R)-3-((R)-3-Hydroxybutanoyloxy)butanoate (R05118, EC 3.1.1.75). Catalysed by poly(3-hydroxybutyrate) depolymerase: H374_3730.
- Propanoyl-CoA <=> Propanoyl phosphate. Propanoyl-CoA + Orthophosphate <=> Propanoyl phosphate + CoA (R00921, EC 2.3.1.8). Catalysed by phosphate acetyltransferase: H374_470.
- 2-Oxoglutarate <=> L-Glutamate. L-Glutamate + NAD+ + H2O <=> 2-Oxoglutarate + Ammonia + NADH + H+ (R00243, EC 1.4.1.2). Catalysed by glutamate dehydrogenase: H374_2880.
- (4R)-4-Hydroxy-2-oxoglutarate <=> L-erythro-4-Hydroxyglutamate. L-erythro-4-Hydroxyglutamate + 2-Oxoglutarate <=> (4R)-4-Hydroxy-2-oxoglutarate + L-Glutamate (R05052, EC 2.6.1.1). Catalysed by aspartate aminotransferase: H374_660.
- alpha-D-Ribose 1,2-cyclic phosphate 5-phosphate <=> D-Ribose 1,5-bisphosphate. alpha-D-Ribose 1,2-cyclic phosphate 5-phosphate + H2O <=> D-Ribose 1,5-bisphosphate (R10205, EC 3.1.4.55). Catalysed by phosphoribosyl 1,2-cyclic phosphate phosphodiesterase: H374_1700.
- Pyruvate <=> Acetyl-CoA. Pyruvate + CoA + NAD+ <=> Acetyl-CoA + CO2 + NADH + H+ (R00209, EC 1.2.1.104). Catalysed by pyruvate dehydrogenase E1 component subunit alpha: H374_8290; pyruvate dehydrogenase E1 component subunit beta: H374_8280; dihydrolipoyl dehydrogenase: H374_2410, H374_6100; pyruvate dehydrogenase E2 component (dihydrolipoyllysine-residue acetyltransferase): H374_5380.
- L-Cysteate <=> 3-Sulfopyruvate. L-Cysteate + 2-Oxoglutarate <=> 3-Sulfopyruvate + L-Glutamate (R02433, EC 2.6.1.1). Catalysed by aspartate aminotransferase: H374_660.
- D-Alanine <=> D-Alanyl-D-alanine. ATP + 2 D-Alanine <=> ADP + Orthophosphate + D-Alanyl-D-alanine (R01150, EC 6.3.2.4). Catalysed by D-alanine-D-alanine ligase: H374_8420.
- 3-Sulfinylpyruvate <=> 3-Sulfino-L-alanine. 3-Sulfino-L-alanine + 2-Oxoglutarate <=> 3-Sulfinylpyruvate + L-Glutamate (R02619, EC 2.6.1.1). Catalysed by aspartate aminotransferase: H374_660.
- L-Cysteine + [Enzyme]-cysteine <=> [Enzyme]-S-sulfanylcysteine. [Enzyme]-cysteine + L-Cysteine <=> [Enzyme]-S-sulfanylcysteine + L-Alanine (R07460, EC 2.8.1.7). Catalysed by cysteine desulfurase: H374_5790, H374_5810.
- Mercaptopyruvate <=> L-Cysteine. L-Cysteine + 2-Oxoglutarate <=> Mercaptopyruvate + Glutamate (R00896, EC 2.6.1.1). Catalysed by aspartate aminotransferase: H374_660.
- 2-Oxoglutarate <=> Succinyl-CoA. 2-Oxoglutarate + CoA + NAD+ <=> Succinyl-CoA + CO2 + NADH + H+ (R08549, EC 1.2.1.105). Catalysed by 2-oxoglutarate dehydrogenase E1 component: H374_9150; dihydrolipoyl dehydrogenase: H374_2410, H374_6100; 2-oxoglutarate dehydrogenase E2 component (dihydrolipoamide succinyltransferase): H374_9160.
- 2-Methylprop-2-enoyl-CoA <=> (S)-3-Hydroxyisobutyryl-CoA. 2-Methylprop-2-enoyl-CoA + H2O <=> (S)-3-Hydroxyisobutyryl-CoA (R04224, EC 4.2.1.17). Catalysed by 3-hydroxyacyl-CoA dehydrogenase / enoyl-CoA hydratase / 3-hydroxybutyryl-CoA epimerase: H374_5070.
- Phosphatidylcholine <=> Phosphatidate. Phosphatidylcholine + H2O <=> Phosphatidate + Choline (R01310, EC 3.1.4.4). Catalysed by phospholipase D: H374_2270.
- Mandelonitrile <=> Prunasin. Prunasin + H2O <=> Mandelonitrile + D-Glucose (R02558, EC 3.2.1.21). Catalysed by beta-glucosidase: H374_3490.
- Prunasin <=> Amygdalin. Prunasin + D-Glucose <=> Amygdalin + H2O (R02985, EC 3.2.1.21). Catalysed by beta-glucosidase: H374_3490.
- Quercetin <=> Isoquercitrin. Isoquercitrin + H2O <=> Quercetin + beta-D-Glucose (R13065, EC 3.2.1.21). Catalysed by beta-glucosidase: H374_3490.
- Itaconate <=> Itaconyl-CoA. ATP + Itaconate + CoA <=> ADP + Orthophosphate + Itaconyl-CoA (R02404, EC 6.2.1.5). Catalysed by succinyl-CoA synthetase alpha subunit: H374_6390; succinyl-CoA synthetase beta subunit: H374_6380.
- Guanosine 3'-diphosphate 5'-triphosphate <=> Guanosine 3',5'-bis(diphosphate). Guanosine 3'-diphosphate 5'-triphosphate + H2O <=> Guanosine 3',5'-bis(diphosphate) + Orthophosphate (R03409, EC 3.6.1.11, 3.6.1.40). Catalysed by exopolyphosphatase / guanosine-5'-triphosphate,3'-diphosphate pyrophosphatase: H374_7900.
- dGTP <=> Deoxyguanosine. dGTP + H2O <=> Deoxyguanosine + Triphosphate (R01856, EC 3.1.5.1). Catalysed by dGTPase: H374_920.
- Tetrahydrofolate <=> 10-Formyltetrahydrofolate. L-Methionyl-tRNA + 10-Formyltetrahydrofolate <=> Tetrahydrofolate + N-Formylmethionyl-tRNA (R03940, EC 2.1.2.9). Catalysed by methionyl-tRNA formyltransferase: H374_8830.
- dADP <=> dAMP. ATP + dAMP <=> ADP + dADP (R01547, EC 2.7.4.3). Catalysed by adenylate kinase: H374_4150.
- Dimethylallyl diphosphate <=> tRNA containing 6-isopentenyladenosine. Dimethylallyl diphosphate + tRNA adenine <=> Diphosphate + tRNA containing 6-isopentenyladenosine (R01122, EC 2.5.1.75). Catalysed by tRNA dimethylallyltransferase: H374_5580.
- CTP <=> CMP. CTP + H2O <=> CMP + Diphosphate (R00515, EC 3.6.1.-). Catalysed by nucleoside triphosphate pyrophosphatase: H374_2310.
- CDP <=> CMP. ATP + CMP <=> ADP + CDP (R00512, EC 2.7.4.25). Catalysed by CMP/dCMP kinase: H374_5450.
- dCTP <=> dUTP. dCTP + H2O <=> dUTP + Ammonia (R02325, EC 3.5.4.13). Catalysed by dCTP deaminase: H374_870.
- dUDP <=> dUMP. ATP + dUMP <=> ADP + dUDP (R02098, EC 2.7.4.9). Catalysed by dTMP kinase: H374_3700.
- L-Serine <=> 5,10-Methylenetetrahydromethanopterin. L-Serine + 5,6,7,8-Tetrahydromethanopterin <=> 5,10-Methylenetetrahydromethanopterin + Glycine + H2O (R09099, EC 2.1.2.1). Catalysed by glycine hydroxymethyltransferase: H374_3050.
- Uroporphyrinogen I <=> Coproporphyrinogen I. Uroporphyrinogen I <=> Coproporphyrinogen I + 4 CO2 (R04972, EC 4.1.1.37). Catalysed by uroporphyrinogen decarboxylase: H374_1550.
- Heme <=> Heme O. Heme + H2O + trans,trans-Farnesyl diphosphate <=> Heme O + Diphosphate (R07411, EC 2.5.1.141). Catalysed by heme o synthase: H374_7290.
- Heme O <=> Heme A. Heme O + H2O + 2 Acceptor <=> Heme A + 2 Reduced acceptor (R07412, EC 1.17.99.9). Catalysed by heme a synthase: H374_8340.
- UMP <=> UTP. UTP + H2O <=> UMP + Diphosphate (R00662, EC 3.6.1.-). Catalysed by nucleoside triphosphate pyrophosphatase: H374_2310.
- Thiamin diphosphate <=> Thiamin triphosphate. Thiamin diphosphate + ADP <=> Thiamin triphosphate + AMP (R11319, EC 2.7.4.3). Catalysed by adenylate kinase: H374_4150.
- Inositol 1-phosphate <=> myo-Inositol. Inositol 1-phosphate + H2O <=> myo-Inositol + Orthophosphate (R01185, EC 3.1.3.25). Catalysed by myo-inositol-1(or 4)-monophosphatase: H374_8520.
- 2-Polyprenyl-6-methoxyphenol <=> 2-Polyprenyl-6-methoxy-1,4-benzoquinone. 2-Polyprenyl-6-methoxyphenol + Oxygen <=> 2-Polyprenyl-6-methoxy-1,4-benzoquinone + H2O (R08773, EC 1.14.13.-). Catalysed by 2-octaprenyl-6-methoxyphenol hydroxylase: H374_5050.
- 2-Polyprenyl-6-methoxy-1,4-benzoquinone <=> 2-Polyprenyl-3-methyl-6-methoxy-1,4-benzoquinone. 2-Polyprenyl-6-methoxy-1,4-benzoquinone + S-Adenosyl-L-methionine <=> 2-Polyprenyl-3-methyl-6-methoxy-1,4-benzoquinone + S-Adenosyl-L-homocysteine (R08774). Catalysed by demethylmenaquinone methyltransferase / 2-methoxy-6-polyprenyl-1,4-benzoquinol methylase: H374_3740.
- 2-Polyprenyl-3-methyl-6-methoxy-1,4-benzoquinone <=> 2-Polyprenyl-3-methyl-5-hydroxy-6-methoxy-1,4-benzoquinone. 2-Polyprenyl-3-methyl-6-methoxy-1,4-benzoquinone + Reduced acceptor + Oxygen <=> 2-Polyprenyl-3-methyl-5-hydroxy-6-methoxy-1,4-benzoquinone + Acceptor + H2O (R08775, EC 1.14.13.-). Catalysed by 3-demethoxyubiquinol 3-hydroxylase: H374_9040.
- Links Ubiquinol and Ubiquinone. 2 Ubiquinol + Oxygen + 4 H+ <=> 2 Ubiquinone + 2 H2O + 4 H+ (R11325, EC 7.1.1.7). Catalysed by cytochrome bd ubiquinol oxidase subunit I: H374_8770; cytochrome bd ubiquinol oxidase subunit II: H374_8760.
- meso-2,6-Diaminoheptanedioate <=> UDP-N-acetylmuramoyl-L-alanyl-gamma-D-glutamyl-meso-2,6-diaminopimelate. ATP + UDP-N-acetylmuramoyl-L-alanyl-D-glutamate + meso-2,6-Diaminoheptanedioate <=> ADP + Orthophosphate + UDP-N-acetylmuramoyl-L-alanyl-gamma-D-glutamyl-meso-2,6-diaminopimelate (R02788, EC 6.3.2.13). Catalysed by UDP-N-acetylmuramoyl-L-alanyl-D-glutamate--2,6-diaminopimelate ligase: H374_4630.
- UDP-N-acetylmuramoyl-L-alanyl-gamma-D-glutamyl-meso-2,6-diaminopimelate <=> UDP-N-acetylmuramoyl-L-alanyl-D-glutamyl-6-carboxy-L-lysyl-D-alanyl-D-alanine. ATP + UDP-N-acetylmuramoyl-L-alanyl-gamma-D-glutamyl-meso-2,6-diaminopimelate + D-Alanyl-D-alanine <=> ADP + Orthophosphate + UDP-N-acetylmuramoyl-L-alanyl-D-glutamyl-6-carboxy-L-lysyl-D-alanyl-D-alanine (R04617, EC 6.3.2.10). Catalysed by UDP-N-acetylmuramoyl-tripeptide--D-alanyl-D-alanine ligase: H374_4640.
- UDP-N-acetylmuramoyl-L-alanyl-D-glutamyl-6-carboxy-L-lysyl-D-alanyl-D-alanine <=> Undecaprenyl-diphospho-N-acetylmuramoyl-L-alanyl-D-glutamyl-meso-2,6-diaminopimeloyl-D-alanyl-D-alanine. UDP-N-acetylmuramoyl-L-alanyl-D-glutamyl-6-carboxy-L-lysyl-D-alanyl-D-alanine + di-trans,poly-cis-Undecaprenyl phosphate <=> UMP + Undecaprenyl-diphospho-N-acetylmuramoyl-L-alanyl-D-glutamyl-meso-2,6-diaminopimeloyl-D-alanyl-D-alanine (R05630, EC 2.7.8.13). Catalysed by phospho-N-acetylmuramoyl-pentapeptide-transferase: H374_4650.
- Undecaprenyl-diphospho-N-acetylmuramoyl-L-alanyl-D-glutamyl-meso-2,6-diaminopimeloyl-D-alanyl-D-alanine <=> Undecaprenyl-diphospho-N-acetylmuramoyl-(N-acetylglucosamine)-L-alanyl-D-glutamyl-meso-2,6-diaminopimeloyl-D-alanyl-D-alanine. Undecaprenyl-diphospho-N-acetylmuramoyl-L-alanyl-D-glutamyl-meso-2,6-diaminopimeloyl-D-alanyl-D-alanine + UDP-N-acetyl-alpha-D-glucosamine <=> Undecaprenyl-diphospho-N-acetylmuramoyl-(N-acetylglucosamine)-L-alanyl-D-glutamyl-meso-2,6-diaminopimeloyl-D-alanyl-D-alanine + UDP (R05032, EC 2.4.1.227). Catalysed by UDP-N-acetylglucosamine--N-acetylmuramyl-(pentapeptide) pyrophosphoryl-undecaprenol N-acetylglucosamine transferase: H374_6590.
- Cellobiose <=> D-Glucose. Cellobiose + H2O <=> 2 D-Glucose (R00306, EC 3.2.1.21). Catalysed by beta-glucosidase: H374_3490.
- Cellodextrin <=> Cellobiose. Cellodextrin + (n-2) H2O <=> (n-2) D-Glucose + Cellobiose (R02887, EC 3.2.1.21). Catalysed by beta-glucosidase: H374_3490.
- beta-D-Glucoside <=> D-Glucose. beta-D-Glucoside + H2O <=> D-Glucose + ROH (R03527, EC 3.2.1.21). Catalysed by beta-glucosidase: H374_3490.
- NAD+ <=> NADP+. ATP + NAD+ <=> ADP + NADP+ (R00104, EC 2.7.1.23). Catalysed by NAD+ kinase: H374_6300.
- NAD+ <=> NADP+. NADPH + NAD+ + H+ <=> NADP+ + NADH + H+ (R13176, EC 7.1.1.1). Catalysed by proton-translocating NAD(P)+ transhydrogenase subunit alpha: H374_1770, H374_1780; proton-translocating NAD(P)+ transhydrogenase subunit beta: H374_820.
- dGDP <=> dGMP. ATP + dGMP <=> ADP + dGDP (R02090, EC 2.7.4.8). Catalysed by guanylate kinase: H374_2810.
- dCDP <=> dCMP. ATP + dCMP <=> ADP + dCDP (R01665, EC 2.7.4.25). Catalysed by CMP/dCMP kinase: H374_5450.
- L-Alanine <=> D-Alanine (R00401, EC 5.1.1.1). Catalysed by alanine racemase: H374_620.
- dTTP <=> dTMP. dTTP + H2O <=> dTMP + Diphosphate (R11323, EC 3.6.1.-). Catalysed by nucleoside triphosphate pyrophosphatase: H374_2310.
- 3-Hydroxypimeloyl-CoA <=> 3-Oxopimeloyl-CoA. 3-Hydroxypimeloyl-CoA + NAD+ <=> 3-Oxopimeloyl-CoA + NADH + H+ (R05305, EC 1.1.1.35). Catalysed by 3-hydroxyacyl-CoA dehydrogenase / enoyl-CoA hydratase / 3-hydroxybutyryl-CoA epimerase: H374_5070.
- Biotin <=> Biotinyl-5'-AMP. ATP + Biotin <=> Diphosphate + Biotinyl-5'-AMP (R01074, EC 6.3.4.15). Catalysed by BirA family transcriptional regulator, biotin operon repressor / biotin---[acetyl-CoA-carboxylase] ligase: H374_5350.
- Biotinyl-5'-AMP <=> Holo-[carboxylase]. Biotinyl-5'-AMP + Apo-[carboxylase] <=> AMP + Holo-[carboxylase] (R05145, EC 6.3.4.15). Catalysed by BirA family transcriptional regulator, biotin operon repressor / biotin---[acetyl-CoA-carboxylase] ligase: H374_5350.
- Naringenin <=> Naringenin 7-O-beta-D-glucoside. Naringenin 7-O-beta-D-glucoside + H2O <=> Naringenin + beta-D-Glucose (R13081, EC 3.2.1.21). Catalysed by beta-glucosidase: H374_3490.
- (S)-4-Hydroxymandelonitrile <=> Dhurrin. Dhurrin + H2O <=> (S)-4-Hydroxymandelonitrile + beta-D-Glucose (R10035, EC 3.2.1.21). Catalysed by beta-glucosidase: H374_3490.
- Reduced FMN <=> Prenylated FMNH2. Dimethylallyl phosphate + Reduced FMN <=> Prenylated FMNH2 + Orthophosphate (R11225, EC 2.5.1.129). Catalysed by flavin prenyltransferase: H374_5250.
- Propanoate <=> Propanoyl phosphate. ATP + Propanoate <=> ADP + Propanoyl phosphate (R01353, EC 2.7.2.1). Catalysed by acetate kinase: H374_460.
- myo-Inositol 4-phosphate <=> myo-Inositol. myo-Inositol 4-phosphate + H2O <=> myo-Inositol + Orthophosphate (R01186, EC 3.1.3.25). Catalysed by myo-inositol-1(or 4)-monophosphatase: H374_8520.
- 3'-Phosphoadenylyl sulfate <=> Adenylyl sulfate. 3'-Phosphoadenylyl sulfate + H2O <=> Adenylyl sulfate + Orthophosphate (R00508, EC 3.1.3.7). Catalysed by 3'(2'), 5'-bisphosphate nucleotidase: H374_7850.
- sn-Glycerol 3-phosphate <=> Glycerone phosphate. sn-Glycerol 3-phosphate + NAD+ <=> Glycerone phosphate + NADH + H+ (R00842, EC 1.1.1.94). Catalysed by glycerol-3-phosphate dehydrogenase (NAD(P)+): H374_6280.
- sn-Glycerol 3-phosphate <=> Glycerone phosphate. sn-Glycerol 3-phosphate + NADP+ <=> Glycerone phosphate + NADPH + H+ (R00844, EC 1.1.1.94). Catalysed by glycerol-3-phosphate dehydrogenase (NAD(P)+): H374_6280.
- Phosphatidylethanolamine <=> Phosphatidate. Phosphatidylethanolamine + H2O <=> Ethanolamine + Phosphatidate (R02051, EC 3.1.4.4). Catalysed by phospholipase D: H374_2270.
- CDP-diacylglycerol <=> Phosphatidylglycerophosphate. CDP-diacylglycerol + sn-Glycerol 3-phosphate <=> CMP + Phosphatidylglycerophosphate (R01801, EC 2.7.8.5). Catalysed by CDP-diacylglycerol---glycerol-3-phosphate 3-phosphatidyltransferase: H374_1070.
- Phosphatidylglycerophosphate <=> Phosphatidylglycerol. Phosphatidylglycerophosphate + H2O <=> Phosphatidylglycerol + Orthophosphate (R02029, EC 3.1.3.27). Catalysed by phosphatidylglycerophosphatase A: H374_2980.
- Cys-Gly <=> Glycine + L-Cysteine. Cys-Gly + H2O <=> L-Cysteine + Glycine (R00899, EC 3.4.11.1). Catalysed by leucyl aminopeptidase: H374_140.
- Glutathione <=> R-S-Glutathione. RX + Glutathione <=> Halide + R-S-Glutathione (R03522, EC 2.5.1.18). Catalysed by glutathione S-transferase: H374_5760.
- R-S-Cysteinylglycine <=> S-Substituted L-cysteine. R-S-Cysteinylglycine + H2O <=> S-Substituted L-cysteine + Glycine (R04951, EC 3.4.11.1). Catalysed by leucyl aminopeptidase: H374_140.
- ITP <=> IDP. ATP + IDP <=> ADP + ITP (R00722, EC 2.7.4.6). Catalysed by nucleoside-diphosphate kinase: H374_1010.
- Acyl-[acyl-carrier protein] <=> trans-2,3-Dehydroacyl-[acyl-carrier protein]. Acyl-[acyl-carrier protein] + NADP+ <=> trans-2,3-Dehydroacyl-[acyl-carrier protein] + NADPH + H+ (R01404, EC 1.3.1.10). Catalysed by enoyl-[acyl-carrier protein] reductase I: H374_7100.
- 3-Oxoacyl-[acyl-carrier protein] <=> (3R)-3-Hydroxyacyl-[acyl-carrier protein]. (3R)-3-Hydroxyacyl-[acyl-carrier protein] + NADP+ <=> 3-Oxoacyl-[acyl-carrier protein] + NADPH + H+ (R02767, EC 1.1.1.100). Catalysed by 3-oxoacyl-[acyl-carrier protein] reductase: H374_2840.
- (3R)-3-Hydroxyacyl-[acyl-carrier protein] <=> trans-2,3-Dehydroacyl-[acyl-carrier protein]. (3R)-3-Hydroxyacyl-[acyl-carrier protein] <=> trans-2,3-Dehydroacyl-[acyl-carrier protein] + H2O (R10208, EC 4.2.1.59). Catalysed by 3-hydroxyacyl-[acyl-carrier-protein] dehydratase: H374_1480.
- UDP-N-acetylmuramoyl-L-alanine <=> UDP-N-acetylmuramoyl-L-alanyl-D-glutamate. ATP + UDP-N-acetylmuramoyl-L-alanine + D-Glutamate <=> ADP + Orthophosphate + UDP-N-acetylmuramoyl-L-alanyl-D-glutamate (R02783, EC 6.3.2.9). Catalysed by UDP-N-acetylmuramoylalanine--D-glutamate ligase: H374_6620.
- UDP-N-acetylmuramoyl-L-alanyl-gamma-D-glutamyl-L-lysine <=> UDPMurNAc(oyl-L-Ala-D-gamma-Glu-L-Lys-D-Ala-D-Ala). ATP + UDP-N-acetylmuramoyl-L-alanyl-gamma-D-glutamyl-L-lysine + D-Alanyl-D-alanine <=> ADP + Orthophosphate + UDPMurNAc(oyl-L-Ala-D-gamma-Glu-L-Lys-D-Ala-D-Ala) (R04573, EC 6.3.2.10). Catalysed by UDP-N-acetylmuramoyl-tripeptide--D-alanyl-D-alanine ligase: H374_4640.
- UDPMurNAc(oyl-L-Ala-D-gamma-Glu-L-Lys-D-Ala-D-Ala) <=> MurAc(oyl-L-Ala-D-gamma-Glu-L-Lys-D-Ala-D-Ala)-diphospho-undecaprenol. UDPMurNAc(oyl-L-Ala-D-gamma-Glu-L-Lys-D-Ala-D-Ala) + di-trans,poly-cis-Undecaprenyl phosphate <=> UMP + MurAc(oyl-L-Ala-D-gamma-Glu-L-Lys-D-Ala-D-Ala)-diphospho-undecaprenol (R05629, EC 2.7.8.13). Catalysed by phospho-N-acetylmuramoyl-pentapeptide-transferase: H374_4650.
- MurAc(oyl-L-Ala-D-gamma-Glu-L-Lys-D-Ala-D-Ala)-diphospho-undecaprenol <=> Undecaprenyl-diphospho-N-acetylmuramoyl-(N-acetylglucosamine)-L-alanyl-gamma-D-glutamyl-L-lysyl-D-alanyl-D-alanine. MurAc(oyl-L-Ala-D-gamma-Glu-L-Lys-D-Ala-D-Ala)-diphospho-undecaprenol + UDP-N-acetyl-alpha-D-glucosamine <=> Undecaprenyl-diphospho-N-acetylmuramoyl-(N-acetylglucosamine)-L-alanyl-gamma-D-glutamyl-L-lysyl-D-alanyl-D-alanine + UDP (R05662, EC 2.4.1.227). Catalysed by UDP-N-acetylglucosamine--N-acetylmuramyl-(pentapeptide) pyrophosphoryl-undecaprenol N-acetylglucosamine transferase: H374_6590.
- UDP-N-acetylmuramoyl-L-alanine <=> UDP-N-acetylmuramate. ATP + UDP-N-acetylmuramate + L-Alanine <=> ADP + Orthophosphate + UDP-N-acetylmuramoyl-L-alanine (R03193, EC 6.3.2.8). Catalysed by UDP-N-acetylmuramate--alanine ligase: H374_8440.
- 3-Carboxy-cis,cis-muconate <=> 3,4-Dihydroxybenzoate. 3,4-Dihydroxybenzoate + Oxygen <=> 3-Carboxy-cis,cis-muconate (R01631, EC 1.13.11.3). Catalysed by protocatechuate 3,4-dioxygenase, beta subunit: H374_6770.
- D-Allose 6-phosphate <=> D-Allulose 6-phosphate (R09030, EC 5.3.1.6). Catalysed by ribose 5-phosphate isomerase B: H374_7810.
- Glutaminyl-tRNA <=> L-Glutamyl-tRNA(Gln). Glutaminyl-tRNA + L-Glutamate + Orthophosphate + ADP <=> L-Glutamyl-tRNA(Gln) + L-Glutamine + ATP + H2O (R03905, EC 6.3.5.7). Catalysed by aspartyl-tRNA(Asn)/glutamyl-tRNA(Gln) amidotransferase subunit A: H374_20; aspartyl-tRNA(Asn)/glutamyl-tRNA(Gln) amidotransferase subunit B: H374_30; aspartyl-tRNA(Asn)/glutamyl-tRNA(Gln) amidotransferase subunit C: H374_10.
- 3-Hydroxyisovaleryl-CoA <=> 3-Methylcrotonyl-CoA. 3-Hydroxyisovaleryl-CoA <=> 3-Methylcrotonyl-CoA + H2O (R04137, EC 4.2.1.17). Catalysed by 3-hydroxyacyl-CoA dehydrogenase / enoyl-CoA hydratase / 3-hydroxybutyryl-CoA epimerase: H374_5070.
- (2S,3S)-3-Hydroxy-2-methylbutanoyl-CoA <=> 2-Methylacetoacetyl-CoA. (2S,3S)-3-Hydroxy-2-methylbutanoyl-CoA + NAD+ <=> 2-Methylacetoacetyl-CoA + NADH + H+ (R04203, EC 1.1.1.35). Catalysed by 3-hydroxyacyl-CoA dehydrogenase / enoyl-CoA hydratase / 3-hydroxybutyryl-CoA epimerase: H374_5070.
- (2S,3S)-3-Hydroxy-2-methylbutanoyl-CoA <=> 2-Methylbut-2-enoyl-CoA. (2S,3S)-3-Hydroxy-2-methylbutanoyl-CoA <=> 2-Methylbut-2-enoyl-CoA + H2O (R04204, EC 4.2.1.17). Catalysed by 3-hydroxyacyl-CoA dehydrogenase / enoyl-CoA hydratase / 3-hydroxybutyryl-CoA epimerase: H374_5070.
- O-1-Alk-1-enyl-2-acyl-sn-glycero-3-phosphoethanolamine <=> 2-Acyl-1-(1-alkenyl)-sn-glycero-3-phosphate. O-1-Alk-1-enyl-2-acyl-sn-glycero-3-phosphoethanolamine + H2O <=> 2-Acyl-1-(1-alkenyl)-sn-glycero-3-phosphate + Ethanolamine (R07385, EC 3.1.4.4). Catalysed by phospholipase D: H374_2270.
- L-Selenomethionine <=> Selenomethionyl-tRNA(Met). ATP + L-Selenomethionine + tRNA(Met) <=> AMP + Diphosphate + Selenomethionyl-tRNA(Met) (R04773, EC 6.1.1.10). Catalysed by methionyl-tRNA synthetase: H374_3710.
- Linamarin <=> Acetone cyanohydrin. Linamarin + H2O <=> Acetone cyanohydrin + beta-D-Glucose (R10040, EC 3.2.1.21). Catalysed by beta-glucosidase: H374_3490.
- (S)-2-Aminobutanoate <=> 2-Oxobutanoate. (S)-2-Aminobutanoate + 2-Oxoglutarate <=> 2-Oxobutanoate + L-Glutamate (R10991, EC 2.6.1.42). Catalysed by branched-chain amino acid aminotransferase: H374_6430.
- H. pylori KDO2-lipid IVA <=> Stearoyl-KDO2-lipid IVA. Octadecanoyl-[acyl-carrier protein] + H. pylori KDO2-lipid IVA <=> Stearoyl-KDO2-lipid IVA + Acyl-carrier protein (R12193, EC 2.3.1.-). Catalysed by Kdo2-lipid IVA lauroyltransferase/acyltransferase: H374_3280.
- Daidzin <=> Daidzein. Daidzin + H2O <=> Daidzein + beta-D-Glucose (R13051, EC 3.2.1.21). Catalysed by beta-glucosidase: H374_3490.
- Acyl-[acyl-carrier protein] + Malonyl-[acyl-carrier protein] <=> 3-Oxoacyl-[acyl-carrier protein] + CO2 + Acyl-carrier protein (R02768, EC 2.3.1.179). Catalysed by 3-oxoacyl-[acyl-carrier-protein] synthase II: H374_2820.

[Other genes on the map]
- H374_8190: reductase [K00411; EC 7.1.1.8]
- H374_8180: Cytochrome c1, heme protein [K00412]
- H374_8170: Cytochrome c1, heme protein [K00413]
- H374_1180: 30S ribosomal protein S6 [K00507; EC 1.14.19.1]
- H374_1330: ATP synthase subunit a [K02108]
- H374_1350: ATP synthase B chain [K02109]
- H374_1360: ATP synthase B chain [K02109]
- H374_1340: ATP synthase subunit a [K02110]
- H374_2430: ATP synthase subunit alpha [K02111; EC 7.1.2.2, 7.2.2.1]
- H374_2450: ATP synthase subunit beta [K02112; EC 7.1.2.2, 7.2.2.1]
- H374_2420: Dihydrolipoamide dehydrogenase [K02113]
- H374_2460: ATP synthase subunit beta [K02114]
- H374_2440: ATP synthase subunit alpha [K02115]
- H374_7760: hypothetical protein [K02258]
- H374_6670: Cytochrome c oxidase subunit 1 [K02274; EC 7.1.1.9]
- H374_6660: Membrane-bound metallopeptidase [K02275; EC 7.1.1.9]
- H374_9030: Cytochrome c oxidase subunit 3 [K02276; EC 7.1.1.9]
- H374_4970: Penicillin-binding protein [K03587; EC 3.4.16.4]
- H374_2380: (Dimethylallyl)adenosine tRNA methylthiotransferase MiaB [K05366; EC 2.4.99.28, 3.4.16.4]
- H374_8980: Bifunctional penicillin-binding protein 1C [K05367; EC 2.4.99.28]
- H374_5000: Penicillin-binding protein [K05515; EC 3.4.16.4]
- H374_6850: Penicillin-binding protein dacF [K07258; EC 3.4.16.4]
- H374_8380: UDP-3-O-[3-hydroxymyristoyl] N-acetylglucosamine deacetylase [K08738]

[Modules complete in this genome]
- Pyrimidine ribonucleotide biosynthesis, UMP => UDP/UTP,CDP/CTP (M00052)
- Deoxyribonucleotide biosynthesis, ADP/GDP/CDP/UDP => dATP/dGTP/dCTP/dUTP (M00053)
- NADH:quinone oxidoreductase, prokaryotes (M00144)
- Succinate dehydrogenase, prokaryotes (M00149)
- Citrate cycle, first carbon oxidation, oxaloacetate => 2-oxoglutarate (M00010)
- Citrate cycle, second carbon oxidation, 2-oxoglutarate => oxaloacetate (M00011)
- Citrate cycle (TCA cycle, Krebs cycle) (M00009)
- Cytochrome bc1 complex respiratory unit (M00151)
- Cytochrome c oxidase, prokaryotes (M00155)
- F-type ATPase, prokaryotes and chloroplasts (M00157)
- Phosphate acetyltransferase-acetate kinase pathway, acetyl-CoA => acetate (M00579)
- Fatty acid biosynthesis, elongation (M00083)
- Pyruvate oxidation, pyruvate => acetyl-CoA (M00307)
- Phosphatidylethanolamine (PE) biosynthesis, PA => PS => PE (M00093)
- CAM (Crassulacean acid metabolism), light (M00169)
- Lipoic acid biosynthesis, plants and bacteria, octanoyl-ACP => dihydrolipoyl-E2/H (M00881)
- Pyrimidine deoxyribonucleotide biosynthesis, UDP => dTTP (M00938)
- PreQ1 biosynthesis, GTP => 7-Aminomethyl-7-deazaguanine (M00988)

[Related pathways]
- Glycolysis / Gluconeogenesis; Citrate cycle (TCA cycle); Fructose and mannose metabolism; Fatty acid biosynthesis; Fatty acid degradation; Ubiquinone and other terpenoid-quinone biosynthesis; Oxidative phosphorylation; Arginine biosynthesis; Purine metabolism; Pyrimidine metabolism; Alanine, aspartate and glutamate metabolism; Glycine, serine and threonine metabolism; Monobactam biosynthesis; Cysteine and methionine metabolism; Valine, leucine and isoleucine degradation; Valine, leucine and isoleucine biosynthesis; Lysine biosynthesis; Lysine degradation; Benzoate degradation; Tryptophan metabolism; Phenylalanine, tyrosine and tryptophan biosynthesis; Taurine and hypotaurine metabolism; Selenocompound metabolism; Cyanoamino acid metabolism; D-Amino acid metabolism; Glutathione metabolism; Starch and sucrose metabolism; Amino sugar and nucleotide sugar metabolism; Streptomycin biosynthesis; Lipopolysaccharide biosynthesis; O-Antigen nucleotide sugar biosynthesis; Peptidoglycan biosynthesis; Teichoic acid biosynthesis; Inositol phosphate metabolism; Glycerophospholipid metabolism; Pyruvate metabolism; Glyoxylate and dicarboxylate metabolism; Propanoate metabolism; Butanoate metabolism; One carbon pool by folate; Methane metabolism; Carbon fixation by Calvin cycle; Other carbon fixation pathways; Thiamine metabolism; Nicotinate and nicotinamide metabolism; Pantothenate and CoA biosynthesis; Biotin metabolism; Lipoic acid metabolism; Folate biosynthesis; Porphyrin metabolism; Terpenoid backbone biosynthesis; Pinene, camphor and geraniol degradation; Nitrogen metabolism; Caprolactam degradation; Degradation of flavonoids; Biosynthesis of various plant secondary metabolites; Biosynthesis of unsaturated fatty acids
